# Cardiolipin Biosynthesis CL(18:4(6Z,9Z,12Z,15Z)/18:1(9Z)/14:0/22:5(4Z,7Z,10Z,13Z,16Z)) (SMP0219641)

Organism: Homo sapiens
Category: Metabolite Pathway / Metabolic

## Summary
Cardiolipin (CL) is an important component of the inner mitochondrial membrane where it constitutes about 20% of the total lipid composition. It is essential for the optimal function of numerous enzymes that are involved in mitochondrial energy metabolism (Wikipedia). Cardiolipin biosynthesis occurs mainly in the mitochondria, but there also exists an alternative synthesis route for CDP-diacylglycerol that takes place in the endoplasmic reticulum. This second route may supplement this pathway. All membrane-localized enzymes are coloured dark green in the image. First, dihydroxyacetone phosphate (or glycerone phosphate) from glycolysis is used by the cytosolic enzyme glycerol-3-phosphate dehydrogenase [NAD(+)] to synthesize sn-glycerol 3-phosphate. Second, the mitochondrial outer membrane enzyme glycerol-3-phosphate acyltransferase esterifies an acyl-group to the sn-1 position of sn-glycerol 3-phosphate to form 1-acyl-sn-glycerol 3-phosphate (lysophosphatidic acid or LPA). Third, the enzyme 1-acyl-sn-glycerol-3-phosphate acyltransferase converts LPA into phosphatidic acid (PA or 1,2-diacyl-sn-glycerol 3-phosphate) by esterifying an acyl-group to the sn-2 position of the glycerol backbone. PA is then transferred to the inner mitochondrial membrane to continue cardiolipin synthesis. Fourth, magnesium-dependent phosphatidate cytidylyltransferase catalyzes the conversion of PA into CDP-diacylglycerol. Fifth, CDP-diacylglycerol--glycerol-3-phosphate 3-phosphatidyltransferase synthesizes phosphatidylglycerophosphate (PGP). Sixth, phosphatidylglycerophosphatase and protein-tyrosine phosphatase dephosphorylates PGP to form phosphatidylglycerol (PG). Last, cardiolipin synthase catalyzes the synthesis of cardiolipin by transferring a phosphatidyl group from a second CDP-diacylglycerol to PG. It requires a divalent metal cation cofactor.

## Reactions among these elements
1. Dihydroxyacetone phosphate + NADH => Glycerol 3-phosphate + NAD; catalyst: Glycerol-3-phosphate dehydrogenase [NAD(+)], cytoplasmic (GPD1)
2. Stearidonoyl-CoA + Glycerol 3-phosphate => Coenzyme A + LysoPA(18:4(6Z,9Z,12Z,15Z)/0:0); catalyst: Glycerol-3-phosphate acyltransferase (GPAM)

## Proteins
Glycerol-3-phosphate dehydrogenase [NAD(+)], cytoplasmic (GPD1, P21695); 1-Acyl-sn-glycerol-3-phosphate acyltransferase epsilon (AGPAT5, Q9NUQ2); Phosphatidate cytidylyltransferase 2 (CDS2, O95674); CDP-diacylglycerol--glycerol-3-phosphate 3-phosphatidyltransferase, mitochondrial (PGS1, Q32NB8); Phosphatidylglycerophosphatase and protein-tyrosine phosphatase 1 (PTPMT1, Q8WUK0); Cardiolipin synthase (CRLS1, Q9UJA2); Glycerol-3-phosphate acyltransferase

## Genes in the diagram
GPAM

## Metabolites
Coenzyme A; Cytidine monophosphate; Cytidine triphosphate; Dihydroxyacetone phosphate; Glycerol 3-phosphate; Hydrogen Ion; LysoPA(18:4(6Z,9Z,12Z,15Z)/0:0); NAD; NADH; Oleoyl-CoA; PA(18:4(6Z,9Z,12Z,15Z)/18:1(9Z)); PG(16:0/16:0); Phosphate; Pyrophosphate; Stearidonoyl-CoA; Water

## References
PMID 16678169, PMID 21173190, PMID 22409430, PMID 18238778, PMID 16460752, PMID 24549054, PMID 7772607, PMID 14702039, PMID 17974005